Cardiolipin Biosynthesis CL(18:0/20:4(5Z,8Z,11Z,14Z)/22:6(4Z,7Z,10Z,13Z,16Z,19Z)/20:4(5Z,8Z,11Z,14Z)) (SMP0078479, PW079495)

Organism: Bos taurus
Category: Metabolite Pathway / Metabolic
Propagated by homology from SMP0028281

Summary:
Cardiolipin (CL) is an important component of the inner mitochondrial membrane where it constitutes about 20% of the total lipid composition. It is essential for the optimal function of numerous enzymes that are involved in mitochondrial energy metabolism. (Wikipedia) Cardiolipin biosynthesis occurs mainly in the mitochondria, but there also exists an alternative synthesis route for CDP-diacylglycerol that takes place in the endoplasmic reticulum. This second route may supplement this pathway. All membrane-localized enzymes are coloured dark green in the image. First, dihydroxyacetone phosphate (or glycerone phosphate) from glycolysis is used by the cytosolic enzyme glycerol-3-phosphate dehydrogenase [NAD(+)] to synthesize sn-glycerol 3-phosphate. Second, the mitochondrial outer membrane enzyme glycerol-3-phosphate acyltransferase esterifies an acyl-group to the sn-1 position of sn-glycerol 3-phosphate to form 1-acyl-sn-glycerol 3-phosphate (lysophosphatidic acid or LPA). Third, the enzyme 1-acyl-sn-glycerol-3-phosphate acyltransferase converts LPA into phosphatidic acid (PA or 1,2-diacyl-sn-glycerol 3-phosphate) by esterifying an acyl-group to the sn-2 position of the glycerol backbone. PA is then transferred to the inner mitochondrial membrane to continue cardiolipin synthesis. Fourth, magnesium-dependent phosphatidate cytidylyltransferase catalyzes the conversion of PA into CDP-diacylglycerol. Fifth, CDP-diacylglycerol--glycerol-3-phosphate 3-phosphatidyltransferase synthesizes phosphatidylglycerophosphate (PGP). Sixth, phosphatidylglycerophosphatase and protein-tyrosine phosphatase dephosphorylates PGP to form phosphatidylglycerol (PG). Last, cardiolipin synthase catalyzes the synthesis of cardiolipin by transferring a phosphatidyl group from a second CDP-diacylglycerol to PG. It requires a divalent metal cation cofactor.

Reactions:
1. NADH + Dihydroxyacetone phosphate + Hydrogen Ion => NAD + Glycerol 3-phosphate; catalyst: Glycerol-3-phosphate dehydrogenase [NAD(+)], cytoplasmic (GPD1)
2. Stearoyl-CoA + Glycerol 3-phosphate => Coenzyme A + LPA(18:0/0:0); catalyst: Dihydroxyacetone phosphate acyltransferase (GNPAT)
3. LPA(18:0/0:0) + Arachidonyl-CoA => Coenzyme A + PA(18:0/20:4(5Z,8Z,11Z,14Z)); catalyst: 1-acyl-sn-glycerol-3-phosphate acyltransferase delta (AGPAT4)
4. Transport: PA(18:0/20:4(5Z,8Z,11Z,14Z)) [Mitochondrial Outer Membrane] => PA(18:0/20:4(5Z,8Z,11Z,14Z)) [Mitochondrial Inner Membrane]
5. Cytidine triphosphate + PA(18:0/20:4(5Z,8Z,11Z,14Z)) => CDP-DG(18:0/20:4(5Z,8Z,11Z,14Z)) + Pyrophosphate; catalyst: Phosphatidate cytidylyltransferase 2 (CDS2); EC 2.7.7.41
6. CDP-DG(18:0/20:4(5Z,8Z,11Z,14Z)) + Glycerol 3-phosphate => PGP(18:0/20:4(5Z,8Z,11Z,14Z)) + Cytidine monophosphate; catalyst: CDP-diacylglycerol--glycerol-3-phosphate 3-phosphatidyltransferase, mitochondrial (PGS1); EC 2.7.8.5
7. PGP(18:0/20:4(5Z,8Z,11Z,14Z)) + Water => PG(18:0/20:4(5Z,8Z,11Z,14Z)) + Phosphate; catalyst: Protein tyrosine phosphatase, mitochondrial 1 (PTPMT1)
8. PG(18:0/20:4(5Z,8Z,11Z,14Z)) + CDP-DG(22:6(4Z,7Z,10Z,13Z,16Z,19Z)/20:4(5Z,8Z,11Z,14Z)) => Cytidine monophosphate + CL(18:0/20:4(5Z,8Z,11Z,14Z)/22:6(4Z,7Z,10Z,13Z,16Z,19Z)/20:4(5Z,8Z,11Z,14Z)); catalyst: CRLS1 protein (CRLS1)

Linked pathways:
Glycolysis via Dihydroxyacetone phosphate

Proteins:
Glycerol-3-phosphate dehydrogenase [NAD(+)], cytoplasmic (GPD1, Q5EA88); Phosphatidate cytidylyltransferase 2 (CDS2, A0JNC1); Dihydroxyacetone phosphate acyltransferase (GNPAT, A4IF87); CDP-diacylglycerol--glycerol-3-phosphate 3-phosphatidyltransferase, mitochondrial (PGS1, Q2KJ28); CRLS1 protein (CRLS1, A5PJS7); Protein tyrosine phosphatase, mitochondrial 1 (PTPMT1, Q2NKZ7); 1-acyl-sn-glycerol-3-phosphate acyltransferase delta (AGPAT4, Q5E9R2)

Metabolites:
Arachidonyl-CoA; CDP-DG(18:0/20:4(5Z,8Z,11Z,14Z)); CDP-DG(22:6(4Z,7Z,10Z,13Z,16Z,19Z)/20:4(5Z,8Z,11Z,14Z)); CL(18:0/20:4(5Z,8Z,11Z,14Z)/22:6(4Z,7Z,10Z,13Z,16Z,19Z)/20:4(5Z,8Z,11Z,14Z)); Coenzyme A; Cytidine monophosphate; Cytidine triphosphate; Dihydroxyacetone phosphate; Glycerol 3-phosphate; Hydrogen Ion; LPA(18:0/0:0); NAD; NADH; PA(18:0/20:4(5Z,8Z,11Z,14Z)); PG(18:0/20:4(5Z,8Z,11Z,14Z)); PGP(18:0/20:4(5Z,8Z,11Z,14Z)); Phosphate; Pyrophosphate; Stearoyl-CoA; Water

References:
PMID 22409430, PMID 16305752, PMID 19393038